Cardiolipin Biosynthesis CL(i-12:0/i-22:0/i-19:0/i-14:0) (SMP0054535, PW055443)

Organism: Homo sapiens
Category: Disease

Summary
Cardiolipin (CL) is an important component of the inner mitochondrial membrane where it constitutes about 20% of the total lipid composition. It is essential for the optimal function of numerous enzymes that are involved in mitochondrial energy metabolism. (Wikipedia) Cardiolipin biosynthesis occurs mainly in the mitochondria, but there also exists an alternative synthesis route for CDP-diacylglycerol that takes place in the endoplasmic reticulum. This second route may supplement this pathway. All membrane-localized enzymes are coloured dark green in the image. First, dihydroxyacetone phosphate (or glycerone phosphate) from glycolysis is used by the cytosolic enzyme glycerol-3-phosphate dehydrogenase [NAD(+)] to synthesize sn-glycerol 3-phosphate. Second, the mitochondrial outer membrane enzyme glycerol-3-phosphate acyltransferase esterifies an acyl-group to the sn-1 position of sn-glycerol 3-phosphate to form 1-acyl-sn-glycerol 3-phosphate (lysophosphatidic acid or LPA). Third, the enzyme 1-acyl-sn-glycerol-3-phosphate acyltransferase converts LPA into phosphatidic acid (PA or 1,2-diacyl-sn-glycerol 3-phosphate) by esterifying an acyl-group to the sn-2 position of the glycerol backbone. PA is then transferred to the inner mitochondrial membrane to continue cardiolipin synthesis. Fourth, magnesium-dependent phosphatidate cytidylyltransferase catalyzes the conversion of PA into CDP-diacylglycerol. Fifth, CDP-diacylglycerol--glycerol-3-phosphate 3-phosphatidyltransferase synthesizes phosphatidylglycerophosphate (PGP). Sixth, phosphatidylglycerophosphatase and protein-tyrosine phosphatase dephosphorylates PGP to form phosphatidylglycerol (PG). Last, cardiolipin synthase catalyzes the synthesis of cardiolipin by transferring a phosphatidyl group from a second CDP-diacylglycerol to PG. It requires a divalent metal cation cofactor. Newly synthesized cardiolipins undergo remodeling, a process carried out by the enzyme tafazzin. A mutated tafazzin gene disrupts this post-synthetic remodeling and causes Barth syndrome (BTHS), an X-linked human disease (PMID: 16973164). BTHS patients seem to lack acyl specificity and consequently, many potential cardiolipin species can exist (PMID: 16226238).

Proteins
Phosphatidate cytidylyltransferase 2 (CDS2, O95674); Cardiolipin synthase (CRLS1, Q9UJA2); CDP-diacylglycerol--glycerol-3-phosphate 3-phosphatidyltransferase, mitochondrial (PGS1, Q32NB8); Glycerol-3-phosphate acyltransferase 1, mitochondrial (GPAM, Q9HCL2); Glycerol-3-phosphate dehydrogenase [NAD(+)], cytoplasmic (GPD1, P21695); Phosphatidylglycerophosphatase and protein-tyrosine phosphatase 1 (PTPMT1, Q8WUK0); 1-acyl-sn-glycerol-3-phosphate acyltransferase epsilon (AGPAT5, Q9NUQ2)

Metabolites
CDP-DG(i-12:0/i-22:0); CDP-DG(i-19:0/i-14:0); CL(i-12:0/i-22:0/i-19:0/i-14:0); Coenzyme A; Cytidine monophosphate; Cytidine triphosphate; Dihydroxyacetone phosphate; Glycerol 3-phosphate; Hydrogen Ion; Isodocosanoyl-CoA; Isododecanoyl-CoA; LPA(i-12:0/0:0); NAD; NADH; PA(i-12:0/i-22:0); PG(i-12:0/i-22:0); PGP(i-12:0/i-22:0); Phosphate; Pyrophosphate; Water

Reactions
1. NADH + Dihydroxyacetone phosphate + Hydrogen Ion => NAD + Glycerol 3-phosphate; catalysed by Glycerol-3-phosphate dehydrogenase [NAD(+)], cytoplasmic (GPD1)
2. Isododecanoyl-CoA + Glycerol 3-phosphate => Coenzyme A + LPA(i-12:0/0:0); catalysed by Glycerol-3-phosphate acyltransferase 1, mitochondrial (GPAM)
3. LPA(i-12:0/0:0) + Isodocosanoyl-CoA => Coenzyme A + PA(i-12:0/i-22:0); catalysed by 1-acyl-sn-glycerol-3-phosphate acyltransferase epsilon (AGPAT5)
4. PA(i-12:0/i-22:0) + Cytidine triphosphate => CDP-DG(i-12:0/i-22:0) + Pyrophosphate; catalysed by Phosphatidate cytidylyltransferase 2 (CDS2); EC 2.7.7.41
5. CDP-DG(i-12:0/i-22:0) + Glycerol 3-phosphate => Cytidine monophosphate + PGP(i-12:0/i-22:0); catalysed by CDP-diacylglycerol--glycerol-3-phosphate 3-phosphatidyltransferase, mitochondrial (PGS1); EC 2.7.8.5
6. Water + PGP(i-12:0/i-22:0) => PG(i-12:0/i-22:0) + Phosphate; catalysed by Phosphatidylglycerophosphatase and protein-tyrosine phosphatase 1 (PTPMT1)
7. PG(i-12:0/i-22:0) + CDP-DG(i-19:0/i-14:0) => Cytidine monophosphate + CL(i-12:0/i-22:0/i-19:0/i-14:0); catalysed by Cardiolipin synthase (CRLS1)

Linked pathways
Glycolysis via Dihydroxyacetone phosphate

References
PMID 16678169, PMID 21173190, PMID 22409430, PMID 18238778, PMID 16460752, PMID 24549054, PMID 7772607, PMID 14702039, PMID 17974005